One subsystem of AGORA2 Escherichia coli DEC2A, a genome-scale metabolic model of Escherichia coli DEC2A, version 2.01: 182 reactions and 4 genes.

1. 1-hydroxy S-ibuprofen beta-glucuronidase
   1-hydroxy S-ibuprofen-glucuronide + Water -> 1-hydroxy S-ibuprofen + D-glucuronate + proton  (cytosol)
   Genes: 868138.3.2051_56.peg

2. 1-OH-midazolam-glucuronide beta-glucuronidase
   1-OH-midazolam-glucuronide + Water -> 1-OH-midazolam + D-glucuronate  (cytosol)
   Genes: 868138.3.2051_56.peg

3. 2-hydroxy-atorvastatin-acyl-glucuronide beta-glucuronidase
   2-hydroxy-atorvastatin-acyl-glucuronide + Water -> 2-hydroxy-atorvastatin-acid / ortho-hydroxy-atorvastatin acid + D-glucuronate + proton  (cytosol)
   Genes: 868138.3.2051_56.peg

4. 2-hydroxy-atorvastatin-lactone-glucuronide beta-glucuronidase
   2-hydroxy-atorvastatin-lactone-glucuronide + Water -> 2-hydroxy-atorvastatin-lactone / ortho-hydroxy-atorvastatin lactone + D-glucuronate  (cytosol)
   Genes: 868138.3.2051_56.peg

5. 2-hydroxy-S-ibuprofen beta-glucuronidase
   2-hydroxy S-ibuprofen-glucuronide + Water -> 2-hydroxy-S-ibuprofen + D-glucuronate + proton  (cytosol)
   Genes: 868138.3.2051_56.peg

6. 2-Hydroxy Carbamazepine Glucuronide beta-glucuronidase
   2-Hydroxy Carbamazepine Glucuronide + Water -> 2-Hydroxycarbamazepine + D-glucuronate  (cytosol)
   Genes: 868138.3.2051_56.peg

7. 2-Hydroxymetronidazole Glucuronide beta-glucuronidase
   2-Hydroxymetronidazole Glucuronide + Water -> 2-Hydroxymetronidazole + D-glucuronate  (cytosol)
   Genes: 868138.3.2051_56.peg

8. 3-hydroxy S-ibuprofen beta-glucuronidase
   3-hydroxy S-ibuprofen-glucuronide + Water -> 3-hydroxy S-ibuprofen + D-glucuronate + proton  (cytosol)
   Genes: 868138.3.2051_56.peg

9. 3-Hydroxy Carbamazepine Glucuronide beta-glucuronidase
   3-Hydroxy Carbamazepine Glucuronide + Water -> 3-Hydroxycarbamazepine + D-glucuronate  (cytosol)
   Genes: 868138.3.2051_56.peg

10. 3-Hydroxydesloratadine Glucuronide beta-glucuronidase
   3-Hydroxydesloratadine Glucuronide + Water -> 3-Hydroxydesloratadine + D-glucuronate  (cytosol)
   Genes: 868138.3.2051_56.peg

11. 3-Hydroxy N-Desethylamiodarone Glucuronide (3-Hydroxy_MDEA_Glc) (M15) beta-glucuronidase
   3-Hydroxy N-Desethylamiodarone Glucuronide (3-Hydroxy_MDEA_Glc) (M15) + Water -> 3-Hydroxy N-Desethylamiodarone (3-Hydroxy_MDEA) (M8) + D-glucuronate  (cytosol)
   Genes: 868138.3.2051_56.peg

12. 3-Hydroxymorphinan O-Glucuronide beta-glucuronidase
   3-Hydroxymorphinan O-Glucuronide + Water -> 3-Hydroxymorphinan + D-glucuronate  (cytosol)
   Genes: 868138.3.2051_56.peg

13. 4-Dehydroxytempol 1-O-Glucuronide beta-glucuronidase
   4-Dehydroxytempol 1-O-Glucuronide + Water -> 4-Dehydroxytempol + D-glucuronate + proton  (cytosol)
   Genes: 868138.3.2051_56.peg

14. 4-OH-midazolam-glucuronide beta-glucuronidase
   4-OH-midazolam-glucuronide + Water -> 4-OH-midazolam + D-glucuronate  (cytosol)
   Genes: 868138.3.2051_56.peg

15. 4-Hydroxydiclofenac Glucuronide beta-glucuronidase
   4-Hydroxydiclofenac Glucuronide + Water -> 4-Hydroxydiclofenac + D-glucuronate + proton  (cytosol)
   Genes: 868138.3.2051_56.peg

16. 4-Hydroxybenzyl Ketoprofen Glucuronide beta-glucuronidase
   4-Hydroxybenzyl Ketoprofen Glucuronide + Water -> 4-Hydroxybenzyl Ketoprofen + D-glucuronate + proton  (cytosol)
   Genes: 868138.3.2051_56.peg

17. 4-Hydroxy Levamisole Glucuronide beta-glucuronidase
   4-Hydroxy Levamisole Glucuronide + Water -> 4-Hydroxy Levamisole (M1) + D-glucuronate  (cytosol)
   Genes: 868138.3.2051_56.peg

18. 4-Hydroxymethamphetamine Glucuronide beta-glucuronidase
   4-Hydroxymethamphetamine Glucuronide + Water -> 4-Hydroxymethamphetamine + D-glucuronate + proton  (cytosol)
   Genes: 868138.3.2051_56.peg

19. 4-Hydroxypropranolol Glucuronide beta-glucuronidase
   4-Hydroxypropranolol Glucuronide + Water -> 4-Hydroxypropanolol + D-glucuronate  (cytosol)
   Genes: 868138.3.2051_56.peg

20. 4-Hydroxy Triazolam Glucuronide beta-glucuronidase
   4-Hydroxy Triazolam Glucuronide + Water -> 4-Hydroxytriazolam + D-glucuronate  (cytosol)
   Genes: 868138.3.2051_56.peg

21. 4-Hydroxyvoriconazole Glucuronide beta-glucuronidase
   4-Hydroxyvoriconazole Glucuronide + Water -> 4-Hydroxyvoriconazole + D-glucuronate + proton  (cytosol)
   Genes: 868138.3.2051_56.peg

22. Dihydrouracil Dehydrogenase (NADP) (5,6-dihydro-fluorouracil)
   5,6-Dihydro-5-fluorouracil + Nicotinamide adenine dinucleotide phosphate <-> 5-Fluorouracil + proton + Nicotinamide adenine dinucleotide phosphate - reduced  (cytosol)
   Genes: 868138.3.2691_36.peg

23. 5-hydroxy-fluvastatin-glucuronide beta-glucuronidase
   5-hydroxy-fluvastatin-glucuronide + Water -> 5-hydroxy-fluvastatin + D-glucuronate  (cytosol)
   Genes: 868138.3.2051_56.peg

24. 5-Hydroxy-Sulfapyridine-O-Glucuronide beta-glucuronidase
   5-Hydroxy-Sulfapyridine-O-Glucuronide + Water -> 5-Hydroxy-Sulfapyridine + D-glucuronate + proton  (cytosol)
   Genes: 868138.3.2051_56.peg

25. 6-beta-OH-gliclazide-glucuronide beta-glucuronidase
   6-beta-OH-gliclazide-glucuronide + Water -> 6-beta-OH-gliclazide + D-glucuronate  (cytosol)
   Genes: 868138.3.2051_56.peg

26. 6-hydroxy-fluvastatin-glucuronide beta-glucuronidase
   6-hydroxy-fluvastatin-glucuronide + Water -> 6-hydroxy-fluvastatin + D-glucuronate  (cytosol)
   Genes: 868138.3.2051_56.peg

27. 7-beta-OH-gliclazide beta-glucuronidase
   7-beta-OH-gliclazide-glucuronide + Water -> 7-beta-OH-gliclazide + D-glucuronate  (cytosol)
   Genes: 868138.3.2051_56.peg

28. 7-hydroxy-Efavirenz Glucuronide beta-glucuronidase
   7-hydroxy-Efavirenz Glucuronide + Water -> 7-hydroxy-Efavirenz + D-glucuronate + proton  (cytosol)
   Genes: 868138.3.2051_56.peg

29. 8 14-Dihydroxyefavirenz Glucuronide beta-glucuronidase
   8,14-Dihydroxyefavirenz Glucuronide + Water -> 8,14-Dihydroxyefavirenz + D-glucuronate + proton  (cytosol)
   Genes: 868138.3.2051_56.peg

30. 8-hydroxy-Efavirenz Glucuronide beta-glucuronidase
   8-hydroxy-Efavirenz Glucuronide + Water -> 8-hydroxy-Efavirenz + D-glucuronate + proton  (cytosol)
   Genes: 868138.3.2051_56.peg

31. 5-aminosalicylic acid acetylation
   5-Aminosalicylic Acid (Mesalamine) + Acetyl-CoA -> N-Acetyl-5-Aminosalicylic Acid + Coenzyme A  (cytosol)
   Genes: 868138.3.1867_48.peg

32. Acetaminophen glucuronide beta-glucuronidase
   Acetaminophen glucuronide + Water -> acetaminophen/ paracetamol + D-glucuronate  (cytosol)
   Genes: 868138.3.2051_56.peg

33. Acetaminophen Glucuronide beta-glucuronidase
   Acetaminophen Glucuronide + Water -> acetaminophen/ paracetamol + D-glucuronate  (cytosol)
   Genes: 868138.3.2051_56.peg

34. Acetyl 4-Aminobenzoylglycine Glucuronide beta-glucuronidase
   Acetyl 4-Aminobenzoylglycine Glucuronide + Water -> Acetyl 4-Aminobenzoylglycine + D-glucuronate  (cytosol)
   Genes: 868138.3.2051_56.peg

35. Glycerone Phosphate Phosphohydrolase (Fostamatinib), periplasmatic
   O2 [periplasm] + R788 (Fostamatinib) [periplasm] -> Carbon dioxide [periplasm] + proton [cytosol] + hydrogenphosphate [cytosol] + R406 [periplasm]

36. 4-Hydroxyalprazolam Glucuronide beta-glucuronidase
   4-Hydroxyalprazolam Glucuronide + Water -> 4-Hydroxyalprazolam + D-glucuronate  (cytosol)
   Genes: 868138.3.2051_56.peg

37. Alpha-Hydroxyalprazolam Glucuronide beta-glucuronidase
   Alpha-Hydroxyalprazolam Glucuronide + Water -> Alpha-Hydroxyalprazolam + D-glucuronate  (cytosol)
   Genes: 868138.3.2051_56.peg

38. Desmethylalfentanil Glucuronide (AM14 Glucuronide) beta-glucuronidase
   Desmethylalfentanil Glucuronide (AM14 Glucuronide) + Water -> Desmethylalfentanil (AM14) + D-glucuronate + proton  (cytosol)
   Genes: 868138.3.2051_56.peg

39. AM1c-glucuronide (cyclosporine) beta-glucuronidase
   AM1c-glucuronide (cyclosporine) + Water -> AM1c (cyclosporine) + D-glucuronate  (cytosol)
   Genes: 868138.3.2051_56.peg

40. N-(4-Hydroxyphenyl)Propanamide Glucuronide (AM5 Glucuronide) beta-glucuronidase
   N-(4-Hydroxyphenyl)Propanamide Glucuronide (AM5 Glucuronide) + Water -> N-(4-Hydroxyphenyl)Propanamide (AM5) + D-glucuronate + proton  (cytosol)
   Genes: 868138.3.2051_56.peg

41. Desmethylnoralfentanil Glucuronide (AM6 Glucuronide) beta-glucuronidase
   Desmethylnoralfentanil Glucuronide (AM6 Glucuronide) + Water -> Desmethylnoralfentanil (AM6) + D-glucuronate + proton  (cytosol)
   Genes: 868138.3.2051_56.peg

42. Carboxylamiodarone Glucuronide (M19) beta-glucuronidase
   Carboxylamiodarone Glucuronide (M19) + Water -> Carboxylamiodarone (M12) + D-glucuronate + proton  (cytosol)
   Genes: 868138.3.2051_56.peg

43. Amiodarone Glucuronide (M16) beta-glucuronidase
   Amiodarone Glucuronide (M16) + Water -> Amiodarone + D-glucuronate + proton  (cytosol)
   Genes: 868138.3.2051_56.peg

44. Amantadine M6 Glucuronide beta-glucuronidase
   Amantadine M6 Glucuronide + Water -> Oxidation Product Of M3 M6 + D-glucuronate  (cytosol)
   Genes: 868138.3.2051_56.peg

45. 4-Aminobenzoylglycine Glucuronide beta-glucuronidase
   4-Aminobenzoylglycine Glucuronide + Water -> 4-Aminobenzoylglycine + D-glucuronate  (cytosol)
   Genes: 868138.3.2051_56.peg

46. atorvastatin-acyl-glucuronide / G2 beta-glucuronidase
   atorvastatin-acyl-glucuronide / G2 -> atorvastatin-lactone + D-glucuronate  (cytosol)
   Genes: 868138.3.2051_56.peg

47. atorvastatin-ether-glucuronide -G1 beta-glucuronidase
   atorvastatin-ether-glucuronide -G1 + 2 Water -> atorvastatin-acid + 2 D-glucuronate  (cytosol)
   Genes: 868138.3.2051_56.peg

48. atorvastatin-lactone-ether-glucuronide / G3 beta-glucuronidase
   atorvastatin-lactone-ether-glucuronide / G3 + Water -> atorvastatin-lactone + D-glucuronate  (cytosol)
   Genes: 868138.3.2051_56.peg

49. Bis-(P-Hydroxy-Phenyl)-Pyridyl-2-Methane Glucuronide beta-glucuronidase
   Bis-(P-Hydroxy-Phenyl)-Pyridyl-2-Methane Glucuronide + Water -> (Bis-(P-Hydroxyphenyl)-Pyridyl-2-Methane + D-glucuronate + proton  (cytosol)
   Genes: 868138.3.2051_56.peg

50. BILR M10 beta-glucuronidase
   BILR M10 + Water -> BILR 355 + D-glucuronate + proton  (cytosol)
   Genes: 868138.3.2051_56.peg

51. BILR M12 beta-glucuronidase
   BILR M12 + Water -> BILR M7 + D-glucuronate + proton  (cytosol)
   Genes: 868138.3.2051_56.peg

52. BILR M15 beta-glucuronidase
   BILR M15 + Water -> BILR M14 + D-glucuronate + proton  (cytosol)
   Genes: 868138.3.2051_56.peg

53. BILR M16 beta-glucuronidase
   BILR M16 + Water -> BILR 355 + D-glucuronate + proton  (cytosol)
   Genes: 868138.3.2051_56.peg

54. Bosentan Glucuronide beta-glucuronidase
   Bosentan Glucuronide + Water -> Bosentan + D-glucuronate + proton  (cytosol)
   Genes: 868138.3.2051_56.peg

55. Benzoic Acid Glucuronide beta-glucuronidase
   Benzoic Acid Glucuronide + Water -> benzoate + D-glucuronate + proton  (cytosol)
   Genes: 868138.3.2051_56.peg

56. S-carboxy ibuprofen beta-glucuronidase
   S-carboxy ibuprofen glucuronide + Water -> S-carboxy ibuprofen + D-glucuronate + proton  (cytosol)
   Genes: 868138.3.2051_56.peg

57. Carbamazepine Glucuronide beta-glucuronidase
   Carbamazepine Glucuronide + Water -> Carbamazepine + D-glucuronate  (cytosol)
   Genes: 868138.3.2051_56.peg

58. Cytochrome Cbb3 oxidase (Ubiquinol), periplasmatic
   4 proton [cytosol] + 0.5 O2 [cytosol] + Ubiquinol-8 [cytosol] -> Water [cytosol] + 4 proton [periplasm] + Ubiquinone-8 [cytosol]

59. CD6168 Glucuronide beta-glucuronidase
   CD6168 Glucuronide + Water -> CD6168 + D-glucuronate + 2 proton  (cytosol)
   Genes: 868138.3.2051_56.peg

60. Chloramphenicol 3-Glucuronide beta-glucuronidase
   Chloramphenicol 3-Glucuronide + Water -> Chloramphenicol + D-glucuronate  (cytosol)
   Genes: 868138.3.2051_56.peg

61. Carboxycelecoxib Glucuronide beta-glucuronidase
   Carboxycelecoxib Glucuronide + Water -> Carboxycelecoxib + D-glucuronate + proton  (cytosol)
   Genes: 868138.3.2051_56.peg

62. Celecoxib Glucuronide beta-glucuronidase
   Celecoxib Glucuronide + Water -> Celecoxib + D-glucuronate  (cytosol)
   Genes: 868138.3.2051_56.peg

63. Clopidogrel Acyl-Beta-D-Glucuronide beta-glucuronidase
   Clopidogrel Acyl-Beta-D-Glucuronide + Water -> Clopidogrel Carboxylic Acid + D-glucuronate  (cytosol)
   Genes: 868138.3.2051_56.peg

64. cerivastatin-M1-glucuronide beta-glucuronidase
   cerivastatin-M1-glucuronide + Water -> cerivastatin-M1 + D-glucuronate  (cytosol)
   Genes: 868138.3.2051_56.peg

65. cerivastatin-M23-glucuronide beta-glucuronidase
   cerivastatin-M23-glucuronide + Water -> cerivastatin-M23 + D-glucuronate  (cytosol)
   Genes: 868138.3.2051_56.peg

66. Deaminated Amiodarone Glucuronide (M14) beta-glucuronidase
   Deaminated Amiodarone Glucuronide (M14) + Water -> Deaminated Amiodarone (M5) + D-glucuronate  (cytosol)
   Genes: 868138.3.2051_56.peg

67. Diclofenac Acyl Glucuronide beta-glucuronidase
   Diclofenac Acyl Glucuronide + Water -> Diclofenac + D-glucuronate + proton  (cytosol)
   Genes: 868138.3.2051_56.peg

68. Di-N-Desethylamiodarone Glucuronide Conjugate (DDEA_Glc) beta-glucuronidase
   Di-N-Desethylamiodarone Glucuronide Conjugate (DDEA_Glc) + Water -> Di-N-Desethylamiodarone (DDEA) + D-glucuronate  (cytosol)
   Genes: 868138.3.2051_56.peg

69. Desmethylastemozole Glucuronide beta-glucuronidase
   Desmethylastemozole Glucuronide + Water -> Desmethylastemizole + D-glucuronate  (cytosol)
   Genes: 868138.3.2051_56.peg

70. Digoxin 16-Glucuronide beta-glucuronidase
   Digoxin 16-Glucuronide + Water -> Digoxin + D-glucuronate + proton  (cytosol)
   Genes: 868138.3.2051_56.peg

71. Deleobuvir Glucuronide beta-glucuronidase
   Deleobuvir Glucuronide + Water -> Deleobuvir + D-glucuronate + 2 proton  (cytosol)
   Genes: 868138.3.2051_56.peg

72. Donepezil Metabolite M11 beta-glucuronidase
   Donepezil Metabolite M11 + Water -> 6-O-Desmethyldonepezil + D-glucuronate  (cytosol)
   Genes: 868138.3.2051_56.peg

73. Donepezil Metabolite M12 beta-glucuronidase
   Donepezil Metabolite M12 + Water -> 5-O-Desmethyl Donepezil + D-glucuronate  (cytosol)
   Genes: 868138.3.2051_56.peg

74. Donepezil Metabolite M13 beta-glucuronidase
   Donepezil Metabolite M13 + Water -> Donepezil Metabolite M9 + D-glucuronate  (cytosol)
   Genes: 868138.3.2051_56.peg

75. Donepezil Metabolite M14 beta-glucuronidase
   Donepezil Metabolite M14 + Water -> Donepezil Metabolite M9 + D-glucuronate  (cytosol)
   Genes: 868138.3.2051_56.peg

76. Etravarine Dihydroxylated Glucuronide beta-glucuronidase
   Etravarine Dihydroxylated Glucuronide + Water -> Etravarine Dihydroxylated (M4, M5, M6) + D-glucuronate + proton  (cytosol)
   Genes: 868138.3.2051_56.peg

77. Dihydroxyvoriconazole Glucuronide beta-glucuronidase
   Dihydroxyvoriconazole Glucuronide + Water -> Dihydroxyvoriconazole + D-glucuronate + proton  (cytosol)
   Genes: 868138.3.2051_56.peg

78. Dextrorphan O-Glucuronide beta-glucuronidase
   Dextrorphan O-Glucuronide + Water -> Dextrorphan + D-glucuronate + proton  (cytosol)
   Genes: 868138.3.2051_56.peg

79. Efavirenz Glucuronide beta-glucuronidase
   Efavirenz Glucuronide + Water -> Efavirenz + D-glucuronate + proton  (cytosol)
   Genes: 868138.3.2051_56.peg

80. Eltrombopag Glucuronide (M2) beta-glucuronidase
   Eltrombopag Glucuronide (M2) + Water -> Eltrombopag + D-glucuronate + proton  (cytosol)
   Genes: 868138.3.2051_56.peg

81. Eltrombopag M4 (Glucuronide Conjugate) beta-glucuronidase
   Eltrombopag M4 (Glucuronide Conjugate) + Water -> D-glucuronate + proton + Sb_Y (Intermediate Of M4)  (cytosol)
   Genes: 868138.3.2051_56.peg

82. Estradiol-17-glucuronide beta-glucuronidase
   17beta-estradiol 3-glucosiduronic acid + Water -> Estradiol c + D-glucuronate + proton  (cytosol)
   Genes: 868138.3.2051_56.peg

83. Estriol-16-glucuronide beta-glucuronidase
   16-Glucuronide-estriol + Water -> Estriol c + D-glucuronate + proton  (cytosol)
   Genes: 868138.3.2051_56.peg

84. Estrone-3-glucuronide beta-glucuronidase
   estrone 3-glucosiduronic acid + Water -> Estrone cytosol + D-glucuronate + proton  (cytosol)
   Genes: 868138.3.2051_56.peg

85. Ezetimibe Glucuronide beta-glucuronidase
   Ezetimibe Glucuronide + Water -> Ezetimibe + D-glucuronate  (cytosol)
   Genes: 868138.3.2051_56.peg

86. Cytosine Deaminase (5-Fluorocytosine)
   5-Fluorocytosine + Water + proton -> 5-Fluorouracil + Ammonium  (cytosol)
   Genes: 868138.3.653.peg

87. Cytosine Deaminase (5-Fluorocytosine), periplasmatic
   5-Fluorocytosine + Water + proton -> 5-Fluorouracil + Ammonium  (periplasm)

88. fluvstatin-glucuronide beta-glucuronidase
   fluvstatin-glucuronide + Water -> fluvastatin + D-glucuronate  (cytosol)
   Genes: 868138.3.2051_56.peg

89. des-isopropyl-dihydro-fluvastatin-tetranor-glucuronide beta-glucuronidase
   des-isopropyl-dihydro-fluvastatin-tetranor-glucuronide + Water -> des-isopropyl-dihydro-fluvastatin-tetranor + D-glucuronate  (cytosol)
   Genes: 868138.3.2051_56.peg

90. Galantamine Glucuronide beta-glucuronidase
   Galantamine Glucuronide + Water -> D-glucuronate + Galantamine  (cytosol)
   Genes: 868138.3.2051_56.peg

91. Gemfibrozil 1-O-Beta-Glucuronide beta-glucuronidase
   Gemfibrozil 1-O-Beta-Glucuronide + Water -> D-glucuronate + Gemfibrozil + proton  (cytosol)
   Genes: 868138.3.2051_56.peg

92. M3 Glucuronide beta-glucuronidase
   M3 Glucuronide + Water -> D-glucuronate + Gemfibrozil M3 (Benzoic Acid Metabolite) + proton  (cytosol)
   Genes: 868138.3.2051_56.peg

93. M2 Glucuronide beta-glucuronidase
   M2 Glucuronide + Water -> D-glucuronate + Gemfibrozil M2 (Benzyl Alcohol Metabolite) + proton  (cytosol)
   Genes: 868138.3.2051_56.peg

94. M1 Glucuronide beta-glucuronidase
   M1 Glucuronide + Water -> D-glucuronate + Gemfibrozil M1 (4-Ring Hydroxylated Metabolite) + proton  (cytosol)
   Genes: 868138.3.2051_56.peg

95. glucuronide-thiomethyl-acetaminophen conjugate beta-glucuronidase
   glucuronide-thiomethyl-acetaminophen conjugate + Water -> D-glucuronate + thiomethyl-conjugate-acetaminophen  (cytosol)
   Genes: 868138.3.2051_56.peg

96. H+/K+ Gastric/Non-Gastric P-ATPase And ABC ATPase, periplasmatic, EC 3.6.3.10, 3.6.3.12
   ATP [cytosol] + Water [cytosol] + potassium [periplasm] -> ADP [cytosol] + proton [periplasm] + potassium [cytosol] + hydrogenphosphate [cytosol]

97. Hesperetin 3 7-Diglucuronide beta-glucuronidase
   Water + Hesperetin 3,7-Diglucuronide -> D-glucuronate + Hesperetin 7-O-Glucuronide (Aglycone Of Hesperidin)  (cytosol)
   Genes: 868138.3.2051_56.peg

98. Hesperetin 7-O-Glucuronide (Aglycone Of Hesperidin) beta-glucuronidase
   Water + Hesperetin 7-O-Glucuronide (Aglycone Of Hesperidin) -> D-glucuronate + Hesperetin  (cytosol)
   Genes: 868138.3.2051_56.peg

99. Hesperetin 3 7-Diglucuronide beta-glucuronidase
   Water + Hesperetin 3,7-Diglucuronide -> D-glucuronate + Hesperetin 3-O-Glucuronide (Aglycone Of Hesperidin)  (cytosol)
   Genes: 868138.3.2051_56.peg

100. Hesperetin 3-O-Glucuronide (Aglycone Of Hesperidin) beta-glucuronidase
   Water + Hesperetin 3-O-Glucuronide (Aglycone Of Hesperidin) -> D-glucuronate + Hesperetin  (cytosol)
   Genes: 868138.3.2051_56.peg

101. Hesperetin 3-O-Glucuronide 7-Sulfate beta-glucuronidase
   Water + Hesperetin 3-O-Glucuronide 7-Sulfate -> D-glucuronate + proton + Hesperetin 7-O-Sulfate  (cytosol)
   Genes: 868138.3.2051_56.peg

102. Hesperetin 7-O-Glucuronide 3-Sulfate beta-glucuronidase
   Water + Hesperetin 7-O-Glucuronide 3-Sulfate -> D-glucuronate + proton + Hesperetin 3-O-Sulfate  (cytosol)
   Genes: 868138.3.2051_56.peg

103. ibuprofen acyl glucuronide beta-glucuronidase
   Water + ibuprofen acyl glucuronide -> D-glucuronate + proton + ibuprofen-S  (cytosol)
   Genes: 868138.3.2051_56.peg

104. Indomethacin Glucuronide beta-glucuronidase
   Water + Indomethacin Glucuronide -> D-glucuronate + proton + Indomethacin  (cytosol)
   Genes: 868138.3.2051_56.peg

105. Indanyl Glucuronide M1 beta-glucuronidase
   Water + Indanyl Glucuronide M1 -> D-glucuronate + proton + Indinavir  (cytosol)
   Genes: 868138.3.2051_56.peg

106. 5-aminosalicylic acid acetylation
   Acetyl-CoA + Isoniazid <-> N-Acetylisoniazid + Coenzyme A  (cytosol)
   Genes: 868138.3.1867_48.peg

107. Isosorbide 5-Mononitrate 2-Beta-D-Glucuronide beta-glucuronidase
   Water + Isosorbide 5-Mononitrate 2-Beta-D-Glucuronide -> D-glucuronate + Isosorbide 5-Mononitrate  (cytosol)
   Genes: 868138.3.2051_56.peg

108. Ketoprofen Glucuronide beta-glucuronidase
   Water + Ketoprofen Glucuronide -> D-glucuronate + proton + Ketoprofen (2-(3-Benzoylphenyl)Propionic Acid)  (cytosol)
   Genes: 868138.3.2051_56.peg

109. Losartan-N1-glucuronide beta-glucuronidase
   Water + Losartan-N1-glucuronide -> D-glucuronate + proton + Losartan  (cytosol)
   Genes: 868138.3.2051_56.peg

110. Losartan-M4 (glucuronide derivative) beta-glucuronidase
   Water + Losartan-M4 (glucuronide derivative) -> D-glucuronate + proton + Losartan-E3174/ losartan-M6  (cytosol)
   Genes: 868138.3.2051_56.peg

111. Losartan-N2-glucuronide / Losartan-M7 beta-glucuronidase
   Water + Losartan-N2-glucuronide / Losartan-M7 -> D-glucuronate + proton + Losartan  (cytosol)
   Genes: 868138.3.2051_56.peg

112. Midazolam-glucuronide beta-glucuronidase
   Water + Midazolam-Glucuronide -> D-glucuronate + proton + Midazolam  (cytosol)
   Genes: 868138.3.2051_56.peg

113. Midazolam Glucuronide beta-glucuronidase
   Water + Midazolam Glucuronide -> D-glucuronate + Midazolam  (cytosol)
   Genes: 868138.3.2051_56.peg

114. Misonidazole Glucuronide beta-glucuronidase
   Water + Misonidazole Glucuronide -> D-glucuronate + Misonidazole  (cytosol)
   Genes: 868138.3.2051_56.peg

115. Morphine 3-Glucuronide beta-glucuronidase
   Water + Morphine 3-Glucuronide -> D-glucuronate + proton + Morphine  (cytosol)
   Genes: 868138.3.2051_56.peg

116. Morphine 6-Glucuronide beta-glucuronidase
   Water + Morphine 6-Glucuronide -> D-glucuronate + proton + Morphine  (cytosol)
   Genes: 868138.3.2051_56.peg

117. Metronidazole Beta-D-Glucuronide beta-glucuronidase
   Water + Metronidazole Beta-D-Glucuronide -> D-glucuronate + Metronidazole  (cytosol)
   Genes: 868138.3.2051_56.peg

118. Nisoldipine (M5) Glucuronide beta-glucuronidase
   Water + Nisoldipine (M5) Glucuronide -> D-glucuronate + proton + Nisoldipine (M5)  (cytosol)
   Genes: 868138.3.2051_56.peg

119. Norverapamil Glucuronide beta-glucuronidase
   Water + proton + Norverapamil Glucuronide -> D-glucuronate + Norverapamil  (cytosol)
   Genes: 868138.3.2051_56.peg

120. beta-glucuronidase reaction product export Norverapamil, periplasmatic
   Norverapamil [cytosol] -> Norverapamil [periplasm]

121. N-Hydroxylated Phenacetin Glucuronide beta-glucuronidase
   N-Hydroxylated Phenacetin Glucuronide + Water -> N-Hydroxylated Phenacetin + D-glucuronate  (cytosol)
   Genes: 868138.3.2051_56.peg

122. O-Desmethylepigalantamine Glucuronide beta-glucuronidase
   Water + O-Desmethylepigalantamine Glucuronide -> D-glucuronate + O-Desmethylepigalantamine  (cytosol)
   Genes: 868138.3.2051_56.peg

123. O-Desmethylgalantamine Glucuronide beta-glucuronidase
   Water + O-Desmethylgalantamine Glucuronide -> D-glucuronate + O-Desmethylgalantamine  (cytosol)
   Genes: 868138.3.2051_56.peg

124. Etravarine Monohydroxylated Glucuronide (M7) beta-glucuronidase
   Water + Etravarine Monohydroxylated Glucuronide (M7) -> D-glucuronate + proton + Etravarine Monohydroxylated (M1, M2, M3)  (cytosol)
   Genes: 868138.3.2051_56.peg

125. Phenobarbital O-Glucuronide beta-glucuronidase
   Water + Phenobarbital O-Glucuronide -> D-glucuronate + P-Hydroxyphenobarbital  (cytosol)
   Genes: 868138.3.2051_56.peg

126. 3-(3-Hydroxyphenyl)Propionate Glucuronide beta-glucuronidase
   Water + 3-(3-Hydroxyphenyl)Propionate Glucuronide -> D-glucuronate + p-hydroxyphenylpropionic acid  (cytosol)
   Genes: 868138.3.2051_56.peg

127. Phenacetin Glucuronide beta-glucuronidase
   Water + Phenacetin Glucuronide -> N-Hydroxylated Phenacetin + D-glucuronate  (cytosol)
   Genes: 868138.3.2051_56.peg

128. Probenecid Acyl Beta-D-Glucuronide beta-glucuronidase
   Water + Probenecid Acyl Beta-D-Glucuronide -> D-glucuronate + proton + Probenecid  (cytosol)
   Genes: 868138.3.2051_56.peg

129. Prontosil Glucuronide beta-glucuronidase
   Water + Prontosil Glucuronide -> D-glucuronate + Prontosil  (cytosol)
   Genes: 868138.3.2051_56.peg

130. Propranolol Glucuronide beta-glucuronidase
   Water + Propranolol Glucuronide -> D-glucuronate + Propranolol  (cytosol)
   Genes: 868138.3.2051_56.peg

131. Paroxetine Mii Glucuronide beta-glucuronidase
   Water + Paroxetine Mii Glucuronide -> D-glucuronate + proton + Paroxetine Mii  (cytosol)
   Genes: 868138.3.2051_56.peg

132. Paroxetine Mi Glucuronide beta-glucuronidase
   Water + Paroxetine Mi Glucuronide -> D-glucuronate + proton + Paroxetine Mi  (cytosol)
   Genes: 868138.3.2051_56.peg

133. pitavastatin-glucuronide beta-glucuronidase
   2 Water + pitavastatin-glucuronide -> 2 D-glucuronate + 2 proton + pitavastatin  (cytosol)
   Genes: 868138.3.2051_56.peg

134. pravastatin glucuronide beta-glucuronidase
   Water + pravastatin glucuronide -> D-glucuronate + pravastatin  (cytosol)
   Genes: 868138.3.2051_56.peg

135. Lactam N-Glucuronide Of R406 beta-glucuronidase
   Water + Lactam N-Glucuronide Of R406 -> D-glucuronate + proton + R406  (cytosol)
   Genes: 868138.3.2051_56.peg

136. Glucuronide R529 beta-glucuronidase
   Water + Glucuronide R529 -> D-glucuronate + proton + R529  (cytosol)
   Genes: 868138.3.2051_56.peg

137. Regorafenib-glucuronide beta-glucuronidase
   Water + regorafenib-N-ß-glucuronide -> D-glucuronate + proton + Regorafenib  (cytosol)
   Genes: 868138.3.2051_56.peg

138. Repaglinide Acyl-Beta-D-Glucuronide beta-glucuronidase
   Water + Repaglinide Acyl-Beta-D-Glucuronide -> D-glucuronate + proton + Repaglinide  (cytosol)
   Genes: 868138.3.2051_56.peg

139. SKF 104557 Carbamyl Glucuronide beta-glucuronidase
   Water + SKF 104557 Carbamyl Glucuronide -> Carbon dioxide + D-glucuronate + proton + SKF 104557 (N-Despropyl Ropinirole)  (cytosol)
   Genes: 868138.3.2051_56.peg

140. SKF 96990 Glucuronide beta-glucuronidase
   Water + SKF 96990 Glucuronide -> D-glucuronate + SKF 96990  (cytosol)
   Genes: 868138.3.2051_56.peg

141. SKF 89124 Glucuronide beta-glucuronidase
   Water + SKF 89124 Glucuronide -> D-glucuronate + Hydroxy Ropinirole  (cytosol)
   Genes: 868138.3.2051_56.peg

142. rosuvastatin-glucuronide beta-glucuronidase
   2 Water + rosuvastatin-glucuronide -> 2 D-glucuronate + 2 proton + rosuvastatin  (cytosol)
   Genes: 868138.3.2051_56.peg

143. R-6-Hydroxywarfarin Glucuronate beta-glucuronidase
   R-6-Hydroxywarfarin Glucuronate + Water -> R-6-Hydroxywarfarin + D-glucuronate + 2 proton  (cytosol)
   Genes: 868138.3.2051_56.peg

144. R-7-Hydroxy Warfarin Glucuronate beta-glucuronidase
   R-7-Hydroxy Warfarin Glucuronate + Water -> R-7-Hydroxywarfarin + D-glucuronate + 2 proton  (cytosol)
   Genes: 868138.3.2051_56.peg

145. R-8-Hydroxywarfarin Glucuronate beta-glucuronidase
   R-8-Hydroxywarfarin Glucuronate + Water -> R-8-Hydroxywarfarin + D-glucuronate + 2 proton  (cytosol)
   Genes: 868138.3.2051_56.peg

146. SCH 488128 beta-glucuronidase
   Water + SCH 488128 -> Ezetimibe + D-glucuronate  (cytosol)
   Genes: 868138.3.2051_56.peg

147. SCH 57871 Glucuronide beta-glucuronidase
   Water + SCH 57871 Glucuronide -> D-glucuronate + SCH 57871  (cytosol)
   Genes: 868138.3.2051_56.peg

148. Selenate reductase (2-demethylmenaquinone), periplasmatic
   2-Demethylmenaquinol 8 [cytosol] + selenate [periplasm] -> 2-Demethylmenaquinone 8 [cytosol] + Water [periplasm] + selenite [periplasm]

149. Selenate reductase (Menaquinol), periplasmatic
   Menaquinol 8 [cytosol] + selenate [periplasm] -> Water [periplasm] + Menaquinone 8 [cytosol] + selenite [periplasm]

150. Nw 1689 Acyl Glucuronide beta-glucuronidase
   Water + Nw 1689 Acyl Glucuronide -> D-glucuronate + proton + Nw 1689 (N-Dealkylated Safinamide)  (cytosol)
   Genes: 868138.3.2051_56.peg

151. Sulfathiazole Glucuronide beta-glucuronidase
   Water + Sulfathiazole Glucuronide -> D-glucuronate + Sulfathiazole  (cytosol)
   Genes: 868138.3.2051_56.peg

152. simvastatin-acyl-glucuronide beta-glucuronidase
   Water + simvastatin-acyl-glucuronide -> D-glucuronate + proton + simvastatin dihydroxy acid form  (cytosol)
   Genes: 868138.3.2051_56.peg

153. 2-Sulfamoylacetylphenol Glucuronide beta-glucuronidase
   Water + 2-Sulfamoylacetylphenol Glucuronide -> D-glucuronate + proton + 2-Sulfamoylacetylphenol  (cytosol)
   Genes: 868138.3.2051_56.peg

154. SN38 glucuronide beta-glucuronidase
   Water + SN38 glucuronide -> D-glucuronate + proton + SN-38  (cytosol)
   Genes: 868138.3.2051_56.peg

155. Sulfinpyrazone Glucuronide beta-glucuronidase
   Water + Sulfinpyrazone Glucuronide -> D-glucuronate + Sulfinpyrazone  (cytosol)
   Genes: 868138.3.2051_56.peg

156. Sulfinpyrazone Sulfone Glucuronide beta-glucuronidase
   Water + Sulfinpyrazone Sulfone Glucuronide -> D-glucuronate + Sulfinpyrazone Sulfone  (cytosol)
   Genes: 868138.3.2051_56.peg

157. Sitagliptin M3 (Ether Glucuronide Conjugate Of A Hydroxylated Derivative) beta-glucuronidase
   Water + Sitagliptin M3 (Ether Glucuronide Conjugate Of A Hydroxylated Derivative) -> D-glucuronate + Sitagliptin  (cytosol)
   Genes: 868138.3.2051_56.peg

158. Sitagliptin M4 (N-Carbomyl Glucuronide Conjugate) beta-glucuronidase
   Water + proton + Sitagliptin M4 (N-Carbomyl Glucuronide Conjugate) -> Carbon dioxide + D-glucuronate + Sitagliptin  (cytosol)
   Genes: 868138.3.2051_56.peg

159. S-4-Hydroxywarfarin Glucuronate beta-glucuronidase
   S-4-Hydroxywarfarin Glucuronate + Water -> S-4-Hydroxywarfarin + D-glucuronate + 2 proton  (cytosol)
   Genes: 868138.3.2051_56.peg

160. S-6-Hydroxywarfarin Glucuronate beta-glucuronidase
   S-6-Hydroxywarfarin Glucuronate + Water -> S-6-Hydroxywarfarin + D-glucuronate + 2 proton  (cytosol)
   Genes: 868138.3.2051_56.peg

161. N-(2-Methyl-3-Chlorophenyl)-Anthranilic Acid beta-glucuronidase
   Water + N-(2-Methyl-3-Chlorophenyl)-Anthranilic Acid -> D-glucuronate + proton + Tolfenamic Acid  (cytosol)
   Genes: 868138.3.2051_56.peg

162. Troglitazone Glucuronide beta-glucuronidase
   Water + Troglitazone Glucuronide -> D-glucuronate + Troglitazone  (cytosol)
   Genes: 868138.3.2051_56.peg

163. NAD(P) transhydrogenase, periplasmatic, EC 1.6.1.1
   2 proton [periplasm] + Nicotinamide adenine dinucleotide - reduced [cytosol] + Nicotinamide adenine dinucleotide phosphate [cytosol] -> 2 proton [cytosol] + Nicotinamide adenine dinucleotide [cytosol] + Nicotinamide adenine dinucleotide phosphate - reduced [cytosol]

164. N-(2-Hydroxymethyl-3-Chlorophenyl)-Anthranilic Acid beta-glucuronidase
   Water + N-(2-Hydroxymethyl-3-Chlorophenyl)-Anthranilic Acid -> D-glucuronate + proton + Tolfenamic Acid 2  (cytosol)
   Genes: 868138.3.2051_56.peg

165. N-(2-Hydroxymethyl-3-Chloro-4-Hydroxyphenyl)-Anthranilic Acid beta-glucuronidase
   Water + N-(2-Hydroxymethyl-3-Chloro-4-Hydroxyphenyl)-Anthranilic Acid -> D-glucuronate + proton + Tolfenamic Acid 2A  (cytosol)
   Genes: 868138.3.2051_56.peg

166. N-(2-Formyl-3-Chlorophenyl) Anthranilic Acid beta-glucuronidase
   Water + N-(2-Formyl-3-Chlorophenyl) Anthranilic Acid -> D-glucuronate + proton + Tolfenamic Acid 3  (cytosol)
   Genes: 868138.3.2051_56.peg

167. Tolfenamic Acid M4A beta-glucuronidase
   Water + Tolfenamic Acid M4A -> D-glucuronate + proton + Tolfenamic Acid 1A  (cytosol)
   Genes: 868138.3.2051_56.peg

168. N-(2-Methyl-3- Chloro-4-Hydroxyphenyl)-Anthranilic Acid beta-glucuronidase
   Water + N-(2-Methyl-3- Chloro-4-Hydroxyphenyl)-Anthranilic Acid -> D-glucuronate + proton + Tolfenamic Acid 1A  (cytosol)
   Genes: 868138.3.2051_56.peg

169. Tolfenamic Acid M5A beta-glucuronidase
   Water + Tolfenamic Acid M5A -> D-glucuronate + Tolfenamic Acid 1B  (cytosol)
   Genes: 868138.3.2051_56.peg

170. Tolfenamic Acid M5B beta-glucuronidase
   Water + Tolfenamic Acid M5B -> D-glucuronate + N-(2-Methyl-3-Chloro-5-Hydroxyphenyl)-Anthranilic Acid  (cytosol)
   Genes: 868138.3.2051_56.peg

171. N-(2-Methyl-3-Chloro-5-Hydroxyphenyl)-Anthranilic Acid beta-glucuronidase
   Water + N-(2-Methyl-3-Chloro-5-Hydroxyphenyl)-Anthranilic Acid -> D-glucuronate + proton + Tolfenamic Acid 1B  (cytosol)
   Genes: 868138.3.2051_56.peg

172. N-(2-Carboxy-3-Chlorophenyl)-Anthranilic Acid beta-glucuronidase
   Water + N-(2-Carboxy-3-Chlorophenyl)-Anthranilic Acid -> D-glucuronate + proton + Tolfenamic Acid 4  (cytosol)
   Genes: 868138.3.2051_56.peg

173. N-(2-Methyl-3-Chloro-4-Metoxyphenyl)-Anthranilic Acid beta-glucuronidase
   Water + N-(2-Methyl-3-Chloro-4-Metoxyphenyl)-Anthranilic Acid -> D-glucuronate + proton + Tolfenamic Acid 1X  (cytosol)
   Genes: 868138.3.2051_56.peg

174. Telmisartan Glucuronide beta-glucuronidase
   Water + Telmisartan Glucuronide -> D-glucuronate + proton + Telmisartan  (cytosol)
   Genes: 868138.3.2051_56.peg

175. Tolcapone N-Acetyl Amino Glucuronide beta-glucuronidase
   Water + Tolcapone N-Acetyl Amino Glucuronide -> D-glucuronate + Tolcapone N-Acetyl Amino Metabolite  (cytosol)
   Genes: 868138.3.2051_56.peg

176. Tolcapone Amine Glucuronide beta-glucuronidase
   Water + Tolcapone Amine Glucuronide -> D-glucuronate + Tolcapone Amine Derivative  (cytosol)
   Genes: 868138.3.2051_56.peg

177. Tolcapone 3-Beta-D-Glucuronide beta-glucuronidase
   Water + Tolcapone 3-Beta-D-Glucuronide -> D-glucuronate + Tolcapone  (cytosol)
   Genes: 868138.3.2051_56.peg

178. Tempol 1-O-Glucuronide And 4-O-Glucoside beta-glucuronidase
   Water + Tempol 1-O-Glucuronide And 4-O-Glucoside -> D-glucuronate + proton + Tempol 4-O-Glucoside  (cytosol)
   Genes: 868138.3.2051_56.peg

179. Tempol 4-O-Glucuronide beta-glucuronidase
   Water + Tempol 4-O-Glucuronide -> D-glucuronate + proton + Tempol Hydroxylamine  (cytosol)
   Genes: 868138.3.2051_56.peg

180. thiomethyl-sulphoxide-acetaminophen-glucuronide beta-glucuronidase
   Water + thiomethyl-sulphoxide-acetaminophen-glucuronide -> D-glucuronate + thiomethyl-sulphoxide-conjugate-acetaminophen  (cytosol)
   Genes: 868138.3.2051_56.peg

181. Eltrombopag M3 (Glucuronide Conjugate) beta-glucuronidase
   2 S-Adenosyl-L-homocysteine + Eltrombopag M3 (Glucuronide Conjugate) + 4 proton + 2 Nicotinamide adenine dinucleotide - reduced -> 2 S-Adenosyl-L-methionine + D-glucuronate + 2 Nicotinamide adenine dinucleotide + Sb-611855 (Intermediate Of M3)  (cytosol)
   Genes: 868138.3.2051_56.peg

182. glucuronide-conjugate of 3-methoxy-acetaminophen beta-glucuronidase
   S-Adenosyl-L-methionine + glucuronide-conjugate of 3-methoxy-acetaminophen + Water -> 3-methoxy-acetaminophen + S-Adenosyl-L-homocysteine + D-glucuronate + proton  (cytosol)
   Genes: 868138.3.2051_56.peg

Subsystem: Drug metabolism